GCF_000203855.3_ASM20385v3_genomic (zimmmermann-kogadeeva-group/GEMsembler): L-tryptophan degradation VIII (to tryptophol)
Organism: an organism or community that the file does not name
3 reactions and 4 genes.

- 2-Oxoglutarate + L-Tryptophan <-> L-Glutamate + Indolepyruvate in the cytosol. L-Tryptophan:2-oxoglutarate aminotransferase (EC 2.6.1.1, 2.6.1.57, 2.6.1.27), encoded by NC_004567.2_1578273_1579436 or NC_004567.2_2383641_2384723 or NC_004567.2_1165573_1164500.
- 2-Oxoglutarate + 5-Hydroxy-L-tryptophan <-> L-Glutamate + 5-Hydroxyindolepyruvate in the cytosol. 5-Hydroxy-L-tryptophan:2-oxoglutarate aminotransferase (EC 2.6.1.1, 2.6.1.57, 2.6.1.27), encoded by NC_004567.2_1578273_1579436 or NC_004567.2_2383641_2384723 or NC_004567.2_1165573_1164500.
- H+ + Indolepyruvate -> CO2 + Indoleacetaldehyde in the cytosol. 3-(indol-3-yl)pyruvate carboxy-lyase [(2-indol-3-yl)acetaldehyde-forming] (EC 4.1.1.43), encoded by NC_004567.2_1946955_1945981.

Genes: NC_004567.2_1578273_1579436, NC_004567.2_2383641_2384723, NC_004567.2_1165573_1164500, NC_004567.2_1946955_1945981